A KEGG organism pathway
Organism: Klebsiella sp. LTGPAF-6F (Prokaryotes > Bacteria > Enterobacteria > Klebsiella)
Derived from the reference map by orthology, which does not show that the pathway is active here.

## Reaction sequence 1
(1) Nitrate => Nitrite. Nitrite + Acceptor + H2O <=> Nitrate + Reduced acceptor (R00798, EC 1.7.99.-). Catalysed by nitrate reductase / nitrite oxidoreductase, alpha subunit: BJF97_14225, BJF97_17275; nitrate reductase / nitrite oxidoreductase, beta subunit: BJF97_14220, BJF97_17270; assimilatory nitrate reductase catalytic subunit: BJF97_17300; nitrate reductase gamma subunit: BJF97_14210, BJF97_17260. Alternatively: Nitrate + Hydroquinone <=> Nitrite + Quinone + H2O (R09497, EC 1.7.5.1). Catalysed by nitrate reductase / nitrite oxidoreductase, alpha subunit: BJF97_14225, BJF97_17275; nitrate reductase / nitrite oxidoreductase, beta subunit: BJF97_14220, BJF97_17270; nitrate reductase gamma subunit: BJF97_14210, BJF97_17260.
(2) Nitrite => Ammonia. Ammonia + 3 NAD+ + 2 H2O <=> Nitrite + 3 NADH + 3 H+ (R00787, EC 1.7.1.15, 1.7.1.4). Catalysed by nitrite reductase [NAD(P)H]: BJF97_17305; nitrite reductase (NADH) large subunit: BJF97_26745; nitrite reductase (NADH) small subunit: nirD (BJF97_26750).

## Further reactions
- Nitrogen => Ammonia. 16 ATP + Nitrogen + 8 Reduced ferredoxin + 8 H+ + 16 H2O <=> 16 Orthophosphate + 16 ADP + 8 Oxidized ferredoxin + 2 Ammonia + Hydrogen (R05185, EC 1.18.6.1). Catalysed by nitrogenase molybdenum-iron protein alpha chain: BJF97_19160; nitrogenase iron protein NifH: BJF97_19155; nitrogenase molybdenum-iron protein beta chain: BJF97_19165.

Name of this pathway: Nitrogen cycle - Klebsiella sp. LTGPAF-6F
KEGG pathway kll01310
Class: Pathway map

This map is essentially the same as map00910 Nitrogen metabolism, but an emphasis here is how chemical compounds are transformed as a biogeochemical cycle and how different microorganisms are involved in specific transformation processes represented by KEGG module M numbers. They include: nitrogen fixation of converting atmospheric nitrogen to ammonia by diazotrophs, such as Rhizobium and Klebsiella, nitrification or oxidation of ammonia to nitrite and nitrate by denitrifying bacteria, such as Nitrosospira, denitrification or reduction of nitrate ultimately to molecular nitrogen by denitrifying bacteria, such as Pseudomonas, dissimilatory nitrate reduction from nitrate to ammonia by many bacteria including Enterobacteria, and annamox or anaerobic ammonium oxidation for conversion of nitrite and ammonium ion directly to molecular nitrogen by certain Planctomycetota. In the nitrogen cycle, eukaryotes are involved only in the energy-consuming assimilatory nitrate reduction. More details of organism groups responsible for each transformation step can be viewed from Taxonomy mapping.

## Modules complete in this genome
- Assimilatory nitrate reduction, nitrate => ammonia (M00531)
- Dissimilatory nitrate reduction, nitrate => ammonia (M00530)
- Nitrogen fixation, nitrogen => ammonia (M00175)
